Polyprenyl Metabolism in an organism or community that the file does not name
Subsystem of SRR9275333.asm1 (Gibbons-Lab/2021_microbiome_course_data), a genome-scale metabolic model of an organism or community that the file does not name. It holds 8 reactions and 3 genes.
The model file names no subsystems; reactions are grouped by the subsystem or pathway that their identifiers have in BiGG, VMH, KEGG or MetaCyc, so a group may be only a fragment of its pathway.

- 2-C-methyl-D-erythritol 2,4-cyclodiphosphate + 2 Reduced ferredoxin => 2 Oxidized ferredoxin + H2O + Hmbpp c in the cytosol. HMEDS, encoded by k141_24_63.
- 2 H+ + Hmbpp c + NADH => H2O + Isopentenyl diphosphate + NAD+ in the cytosol. HMEDR, encoded by k141_42_81.
- Farnesyl diphosphate + 7 Isopentenyl diphosphate => (E,E,E,E,E,E,E,Z,Z) Decaprenyl diphosphate + 7 Diphosphate in the cytosol. DCPDPS, no gene assigned.
- (E,E,E,E,E,E,E,Z,Z) Decaprenyl diphosphate + Isopentenyl diphosphate + H+ => Diphosphate + Undecaprenyl diphosphate in the cytosol. UDPDPS2, encoded by k141_24_66.
- Farnesyl diphosphate + 7 Isopentenyl diphosphate => All trans Decaprenyl diphosphate + 7 Diphosphate in the cytosol. Decaprenyl synthase (EC 2.5.1.91), encoded by k141_24_66.
- All trans Decaprenyl diphosphate + Isopentenyl diphosphate + H+ => Diphosphate + Undecaprenyl diphosphate in the cytosol. Undecaprenyl-diphosphate synthase, encoded by k141_24_66.
- Geranylgeranyl diphosphate + 7 Isopentenyl diphosphate + H+ => 7 Diphosphate + Undecaprenyl diphosphate in the cytosol. IPDPUDCT, encoded by k141_24_66.
- 2-C-methyl-D-erythritol 2,4-cyclodiphosphate + H+ => 1-hydroxy-2-methyl-2-(E)-butenyl 4-diphosphate + H2O in the cytosol. 2C-methyl-D-erythritol 2,4 cyclodiphosphate dehydratase, encoded by k141_24_63.